A KEGG organism pathway
Organism: Zymomonas mobilis subsp. mobilis NRRL B-12526 (Prokaryotes > Bacteria > Alphaproteobacteria > Zymomonas)
The steps and any description are KEGG's general ones. This genome's genes are matched to them by orthology.

## Reaction sequence 1
1) Oxaloacetate + Acetyl-CoA <=> Citrate. Citrate + CoA <=> Acetyl-CoA + H2O + Oxaloacetate (R00351, EC 2.3.3.1). Catalysed by citrate synthase: aarA (A254_01232).
2) Citrate <=> Isocitrate. Citrate <=> cis-Aconitate + H2O (R01325, EC 4.2.1.3). Catalysed by aconitate hydratase: citB (A254_00727). Then: Isocitrate <=> cis-Aconitate + H2O (R01900, EC 4.2.1.3). Catalysed by aconitate hydratase: citB. Alternatively: Citrate <=> Isocitrate (R01324, EC 4.2.1.3). Catalysed by aconitate hydratase: citB.
3) Isocitrate => 2-Oxoglutarate. Isocitrate + NADP+ <=> Oxalosuccinate + NADPH + H+ (R01899, EC 1.1.1.42). Catalysed by isocitrate dehydrogenase: icd (A254_00726). Then: Oxalosuccinate <=> 2-Oxoglutarate + CO2 (R00268, EC 1.1.1.42). Catalysed by isocitrate dehydrogenase: icd. Alternatively: Isocitrate + NADP+ <=> 2-Oxoglutarate + CO2 + NADPH + H+ (R00267, EC 1.1.1.42). Catalysed by isocitrate dehydrogenase: icd.

## Reaction sequence 2
1) Pyruvate + Thiamin diphosphate => 2-(alpha-Hydroxyethyl)thiamine diphosphate. Pyruvate + Thiamin diphosphate <=> 2-(alpha-Hydroxyethyl)thiamine diphosphate + CO2 (R00014, EC 1.2.4.1). Catalysed by pyruvate dehydrogenase E1 component subunit alpha: acoA (A254_01551); pyruvate dehydrogenase E1 component subunit beta: bfmBAB (A254_01552).
2) 2-(alpha-Hydroxyethyl)thiamine diphosphate + Enzyme N6-(lipoyl)lysine <=> [Dihydrolipoyllysine-residue acetyltransferase] S-acetyldihydrolipoyllysine + Thiamin diphosphate (R03270, EC 1.2.4.1). Catalysed by pyruvate dehydrogenase E1 component subunit alpha: acoA; pyruvate dehydrogenase E1 component subunit beta: bfmBAB.
3) [Dihydrolipoyllysine-residue acetyltransferase] S-acetyldihydrolipoyllysine <=> Acetyl-CoA + Enzyme N6-(dihydrolipoyl)lysine. Acetyl-CoA + Enzyme N6-(dihydrolipoyl)lysine <=> CoA + [Dihydrolipoyllysine-residue acetyltransferase] S-acetyldihydrolipoyllysine (R02569, EC 2.3.1.12). Catalysed by pyruvate dehydrogenase E2 component (dihydrolipoyllysine-residue acetyltransferase): pdhC (A254_00763).
* Alternative to steps 1-3: Pyruvate => Acetyl-CoA. Pyruvate + CoA + NAD+ <=> Acetyl-CoA + CO2 + NADH + H+ (R00209, EC 1.2.1.104). Catalysed by pyruvate dehydrogenase E1 component subunit alpha: acoA; pyruvate dehydrogenase E1 component subunit beta: bfmBAB; dihydrolipoyl dehydrogenase: lpd (A254_00761); pyruvate dehydrogenase E2 component (dihydrolipoyllysine-residue acetyltransferase): pdhC.
4) Enzyme N6-(dihydrolipoyl)lysine <=> Enzyme N6-(lipoyl)lysine. Enzyme N6-(dihydrolipoyl)lysine + NAD+ <=> Enzyme N6-(lipoyl)lysine + NADH + H+ (R07618, EC 1.8.1.4). Catalysed by dihydrolipoyl dehydrogenase: lpd.

## Reaction sequence 3 (genes listed for only part of it)
1) Acetyl-CoA + Oxaloacetate <=> Citrate. Reaction R00351 (aarA), as in step 1 of reaction sequence 1.
2) Citrate <=> Isocitrate. Reaction R01325 (citB), as in step 2 of reaction sequence 1. Then: Reaction R01900 (citB), as in step 2 of reaction sequence 1. Alternatively: Reaction R01324 (citB), as in step 2 of reaction sequence 1.
3) Isocitrate => 2-Oxoglutarate. Reaction R01899 (icd), as in step 3 of reaction sequence 1. Then: Reaction R00268 (icd), as in step 3 of reaction sequence 1. Alternatively: Reaction R00267 (icd), as in step 3 of reaction sequence 1.
4) 2-Oxoglutarate + Enzyme N6-(lipoyl)lysine => [Dihydrolipoyllysine-residue succinyltransferase] S-succinyldihydrolipoyllysine. Reaction R00621 then R03316 or R01700. No gene is listed for this step.
5) [Dihydrolipoyllysine-residue succinyltransferase] S-succinyldihydrolipoyllysine <=> Succinyl-CoA + Enzyme N6-(dihydrolipoyl)lysine. Reaction R02570. No gene is listed for this step.
6) Enzyme N6-(dihydrolipoyl)lysine <=> Enzyme N6-(lipoyl)lysine. Reaction R07618 (lpd), as in step 4 of reaction sequence 2.
7) Succinyl-CoA <=> Succinate. ATP + Succinate + CoA <=> ADP + Orthophosphate + Succinyl-CoA (R00405, EC 6.2.1.5). Catalysed by succinyl-CoA synthetase alpha subunit: sucD (A254_00705); succinyl-CoA synthetase beta subunit: sucC (A254_01662).
8) Succinate <=> Fumarate. Reaction R02164. No gene is listed for this step.
9) Fumarate <=> (S)-Malate. (S)-Malate <=> Fumarate + H2O (R01082, EC 4.2.1.2). Catalysed by fumarate hydratase, class I: fumA (A254_00043).
10) (S)-Malate => Oxaloacetate. Reaction R00342 or R00361. No gene is listed for this step.

## Compounds on the reference map, across all species
Pyruvate; Acetyl-CoA; 2-Oxoglutarate; Oxaloacetate; Succinate; Thiamin diphosphate; Phosphoenolpyruvate; Succinyl-CoA; Fumarate; (S)-Malate; Citrate; Isocitrate; cis-Aconitate; 2-(alpha-Hydroxyethyl)thiamine diphosphate; Oxalosuccinate; 3-Carboxy-1-hydroxypropyl-ThPP; Enzyme N6-(lipoyl)lysine; Enzyme N6-(dihydrolipoyl)lysine; [Dihydrolipoyllysine-residue succinyltransferase] S-succinyldihydrolipoyllysine; [Dihydrolipoyllysine-residue acetyltransferase] S-acetyldihydrolipoyllysine

The pathway described above: Citrate cycle (TCA cycle) - Zymomonas mobilis subsp. mobilis NRRL B-12526
KEGG pathway zmr00020
Class: Metabolism > Carbohydrate metabolism

The citrate cycle (TCA cycle, Krebs cycle) is an important aerobic pathway for the final steps of the oxidation of carbohydrates and fatty acids. The cycle starts with acetyl-CoA, the activated form of acetate, derived from glycolysis and pyruvate oxidation for carbohydrates and from beta oxidation of fatty acids. The two-carbon acetyl group in acetyl-CoA is transferred to the four-carbon compound of oxaloacetate to form the six-carbon compound of citrate. In a series of reactions two carbons in citrate are oxidized to CO2 and the reaction pathway supplies NADH for use in the oxidative phosphorylation and other metabolic processes. The pathway also supplies important precursor metabolites including 2-oxoglutarate. At the end of the cycle the remaining four-carbon part is transformed back to oxaloacetate. According to the genome sequence data, many organisms seem to lack genes for the full cycle, but contain genes for specific segments.

## Modules complete in this genome
* Citrate cycle, first carbon oxidation, oxaloacetate => 2-oxoglutarate (M00010)
* Pyruvate oxidation, pyruvate => acetyl-CoA (M00307)

## Related pathways
* Glycolysis / Gluconeogenesis; Ascorbate and aldarate metabolism; Fatty acid biosynthesis; Fatty acid degradation; Oxidative phosphorylation; Arginine biosynthesis; Alanine, aspartate and glutamate metabolism; Valine, leucine and isoleucine degradation; Tyrosine metabolism; D-Amino acid metabolism; Glyoxylate and dicarboxylate metabolism
